Galactose metabolism in Gardnerella vaginalis 6420B
Subsystem of 698954.3 (emmamglass/Gardnerella_Pangenome), a genome-scale metabolic model of Gardnerella vaginalis 6420B. It holds 5 reactions and 7 genes.
The model file names no subsystems; reactions are grouped by the subsystem or pathway that their identifiers have in BiGG, VMH, KEGG or MetaCyc, so a group may be only a fragment of its pathway.
Identifiers like gva:HMPREF0424_1119 are KEGG genes, often of other species, which seem to stand in for this genome's matching genes.

1. 4-epimerase, EC 5.1.3.2
   UDP-glucose <=> UDP-galactose  (cytosol)
   Genes: gva:HMPREF0424_1119

2. UDP-D-galactopyranose furanomutase, EC 5.4.99.9
   UDP-galactose <=> UDP-D-galacto-1,4-furanose  (cytosol)
   Genes: lacy:A4V08_23345 or gva:HMPREF0424_1179

3. Galactan Galactohydrolase, EC 3.2.1.145, 3.2.1.23
   H2O => beta D-Galactose  (cytosol)
   Genes: arh:AHiyo8_44430 or bbf:BBB_0459

4. Lactose galactohydrolase, EC 3.2.1.108
   beta-Lactose + H2O <=> beta D-Galactose + ALPHA-D-GLUCOSE  (cytosol)
   Genes: bbf:BBB_0459

5. Sucrose Alpha-Glucohydrolase, EC 3.2.1.10, 3.2.1.20, 3.2.1.26
   Sucrose + H2O <=> D-Fructose + ALPHA-D-GLUCOSE  (cytosol)
   Genes: gwc:GWCH70_0704 or gva:HMPREF0424_1332